Biosynthesis of cofactors - Cylindrospermopsis raciborskii (part 1 of 2)
KEGG pathway crk01240
Organism: Cylindrospermopsis raciborskii (Prokaryotes > Bacteria > Cyanobacteriota > Cylindrospermopsis)
Projected from a reference pathway through KEGG orthologs, so not all of it need apply to this organism.
Class: Pathway map

## Heme biosynthesis, plants and bacteria, glutamate => heme (module M00121, complete in this genome)
1. L-Glutamate => L-Glutamyl-tRNA(Glu). tRNA(Glu) + L-Glutamate + ATP <=> L-Glutamyl-tRNA(Glu) + Diphosphate + AMP (R05578, EC 6.1.1.17). Catalysed by glutamyl-tRNA synthetase: gltX (L3I90_02110).
2. L-Glutamyl-tRNA(Glu) => (S)-4-Amino-5-oxopentanoate. L-Glutamyl-tRNA(Glu) + NADPH + H+ <=> (S)-4-Amino-5-oxopentanoate + tRNA(Glu) + NADP+ (R04109, EC 1.2.1.70). Catalysed by glutamyl-tRNA reductase: L3I90_16585.
3. (S)-4-Amino-5-oxopentanoate => 5-Aminolevulinate. 5-Aminolevulinate <=> (S)-4-Amino-5-oxopentanoate (R02272, EC 5.4.3.8). Catalysed by glutamate-1-semialdehyde 2,1-aminomutase: hemL (L3I90_06090).
4. 5-Aminolevulinate => Porphobilinogen. 2 5-Aminolevulinate <=> Porphobilinogen + 2 H2O (R00036, EC 4.2.1.24). Catalysed by porphobilinogen synthase: hemB (L3I90_03275), hemB (L3I90_09335).
5. Porphobilinogen => Hydroxymethylbilane. 4 Porphobilinogen + H2O <=> Hydroxymethylbilane + 4 Ammonia (R00084, EC 2.5.1.61). Catalysed by hydroxymethylbilane synthase: hemC (L3I90_09340).
6. Hydroxymethylbilane => Uroporphyrinogen III. Hydroxymethylbilane <=> Uroporphyrinogen III + H2O (R03165, EC 4.2.1.75). Catalysed by uroporphyrinogen III methyltransferase / synthase: L3I90_10960.
7. Uroporphyrinogen III => Coproporphyrinogen III. Uroporphyrinogen III <=> Coproporphyrinogen III + 4 CO2 (R03197, EC 4.1.1.37). Catalysed by uroporphyrinogen decarboxylase: hemE (L3I90_06075).
8. Coproporphyrinogen III => Protoporphyrinogen IX. Coproporphyrinogen III + Oxygen <=> Protoporphyrinogen IX + 2 CO2 + 2 H2O (R03220, EC 1.3.3.3). Catalysed by coproporphyrinogen III oxidase: hemF (L3I90_03010). Alternatively: Coproporphyrinogen III + 2 S-Adenosyl-L-methionine <=> Protoporphyrinogen IX + 2 CO2 + 2 L-Methionine + 2 5'-Deoxyadenosine (R06895, EC 1.3.98.3). Catalysed by oxygen-independent coproporphyrinogen III oxidase: hemN (L3I90_05830).
9. Protoporphyrinogen IX => Protoporphyrin. Protoporphyrinogen IX + 3 Acceptor <=> Protoporphyrin + 3 Reduced acceptor (R12605, EC 1.3.99.-). Catalysed by protoporphyrinogen IX oxidase: hemJ (L3I90_14865).
10. Protoporphyrin => Heme. Protoporphyrin + Fe2+ <=> Heme + 2 H+ (R00310, EC 4.98.1.1). Catalysed by protoporphyrin/coproporphyrin ferrochelatase: L3I90_03960, hemH (L3I90_14820).

## Phylloquinone biosynthesis, chorismate (+ phytyl-PP) => phylloquinol (module M00932, complete in this genome)
1. Chorismate <=> Isochorismate (R01717, EC 5.4.4.2). Catalysed by menaquinone-specific isochorismate synthase: L3I90_09810.
2. Isochorismate => 2-Succinyl-5-enolpyruvyl-6-hydroxy-3-cyclohexene-1-carboxylate. Isochorismate + 2-Oxoglutarate <=> 2-Succinyl-5-enolpyruvyl-6-hydroxy-3-cyclohexene-1-carboxylate + CO2 (R08165, EC 2.2.1.9). Catalysed by 2-succinyl-5-enolpyruvyl-6-hydroxy-3-cyclohexene-1-carboxylate synthase: menD (L3I90_01850).
3. 2-Succinyl-5-enolpyruvyl-6-hydroxy-3-cyclohexene-1-carboxylate => (1R,6R)-6-Hydroxy-2-succinylcyclohexa-2,4-diene-1-carboxylate. 2-Succinyl-5-enolpyruvyl-6-hydroxy-3-cyclohexene-1-carboxylate <=> (1R,6R)-6-Hydroxy-2-succinylcyclohexa-2,4-diene-1-carboxylate + Pyruvate (R08166, EC 4.2.99.20). Catalysed by 2-succinyl-6-hydroxy-2,4-cyclohexadiene-1-carboxylate synthase: menH (L3I90_04480).
4. (1R,6R)-6-Hydroxy-2-succinylcyclohexa-2,4-diene-1-carboxylate => 2-Succinylbenzoate. 2-Succinylbenzoate + H2O <=> (1R,6R)-6-Hydroxy-2-succinylcyclohexa-2,4-diene-1-carboxylate (R04031, EC 4.2.1.113). Catalysed by o-succinylbenzoate synthase: L3I90_09820.
5. 2-Succinylbenzoate => 2-Succinylbenzoyl-CoA. ATP + 2-Succinylbenzoate + CoA <=> AMP + Diphosphate + 2-Succinylbenzoyl-CoA (R04030, EC 6.2.1.26). Catalysed by o-succinylbenzoate---CoA ligase: L3I90_09825.
6. 2-Succinylbenzoyl-CoA => 1,4-Dihydroxy-2-naphthoyl-CoA. 2-Succinylbenzoyl-CoA <=> 1,4-Dihydroxy-2-naphthoyl-CoA + H2O (R07263, EC 4.1.3.36). Catalysed by naphthoate synthase: menB (L3I90_10505).
7. 1,4-Dihydroxy-2-naphthoyl-CoA => 1,4-Dihydroxy-2-naphthoate. 1,4-Dihydroxy-2-naphthoyl-CoA + H2O <=> 1,4-Dihydroxy-2-naphthoate + CoA (R07262, EC 3.1.2.28). Catalysed by 1,4-dihydroxy-2-naphthoyl-CoA hydrolase: L3I90_09830.
8. 1,4-Dihydroxy-2-naphthoate => 2-Carboxy-1,4-naphthoquinone. Reaction R12254. No gene is listed for this step.
9. 2-Carboxy-1,4-naphthoquinone + Phytyl diphosphate => 2-Phytyl-1,4-naphthoquinone. Phytyl diphosphate + 2-Carboxy-1,4-naphthoquinone <=> 2-Phytyl-1,4-naphthoquinone + Diphosphate + CO2 (R12255, EC 2.5.1.130). Catalysed by 2-carboxy-1,4-naphthoquinone phytyltransferase: menA (L3I90_09815).
10. 2-Phytyl-1,4-naphthoquinone => Demethylphylloquinol. 2-Phytyl-1,4-naphthoquinone + NADPH + H+ <=> Demethylphylloquinol + NADP+ (R11061, EC 1.6.5.12). Catalysed by demethylphylloquinone reductase: L3I90_11710.
11. Demethylphylloquinol => Phylloquinol. Demethylphylloquinol + S-Adenosyl-L-methionine <=> Phylloquinol + S-Adenosyl-L-homocysteine (R04994, EC 2.1.1.329). Catalysed by demethylphylloquinol methyltransferase: ubiE (L3I90_06125).

## Pyrimidine ribonucleotide biosynthesis, UMP => UDP/UTP,CDP/CTP (module M00052, complete in this genome)
1. UMP <=> UDP. ATP + UMP <=> ADP + UDP (R00158, EC 2.7.4.22). Catalysed by uridylate kinase: pyrH (L3I90_05890).
2. UDP <=> UTP. ATP + UDP <=> ADP + UTP (R00156, EC 2.7.4.6). Catalysed by nucleoside-diphosphate kinase: ndk (L3I90_10600).
3. UTP => CTP. ATP + UTP + Ammonia <=> ADP + Orthophosphate + CTP (R00571, EC 6.3.4.2). Catalysed by CTP synthase: L3I90_14225. Alternatively: ATP + UTP + L-Glutamine + H2O <=> ADP + Orthophosphate + CTP + L-Glutamate (R00573, EC 6.3.4.2). Catalysed by CTP synthase: L3I90_14225.
4. CTP <=> CDP. ATP + CDP <=> ADP + CTP (R00570, EC 2.7.4.6). Catalysed by nucleoside-diphosphate kinase: ndk.

## NAD biosynthesis, aspartate => quinolinate => NAD (module M00115, complete in this genome)
1. L-Aspartate => Iminoaspartate. L-Aspartate + Oxygen <=> Iminoaspartate + Hydrogen peroxide (R00481, EC 1.4.3.16). Catalysed by L-aspartate oxidase: nadB (L3I90_15990).
2. Iminoaspartate => Quinolinate. Quinolinate + 2 H2O + Orthophosphate <=> Iminoaspartate + Glycerone phosphate (R04292, EC 2.5.1.72). Catalysed by quinolinate synthase: nadA (L3I90_00490).
3. Quinolinate => Nicotinate D-ribonucleotide. Nicotinate D-ribonucleotide + Diphosphate + CO2 <=> Quinolinate + 5-Phospho-alpha-D-ribose 1-diphosphate (R03348, EC 2.4.2.19). Catalysed by nicotinate-nucleotide pyrophosphorylase (carboxylating): nadC (L3I90_16835).
4. Nicotinate D-ribonucleotide => Deamino-NAD+. ATP + Nicotinate D-ribonucleotide <=> Diphosphate + Deamino-NAD+ (R03005, EC 2.7.7.18). Catalysed by nicotinate-nucleotide adenylyltransferase: L3I90_07405.
5. Deamino-NAD+ => NAD+. ATP + Deamino-NAD+ + L-Glutamine + H2O <=> AMP + Diphosphate + NAD+ + L-Glutamate (R00257, EC 6.3.5.1). Catalysed by NAD+ synthase (glutamine-hydrolysing): L3I90_07395.

## Coenzyme A biosynthesis, pantothenate => CoA (module M00120, complete in this genome)
1. Pantothenate => D-4'-Phosphopantothenate. ATP + Pantothenate <=> ADP + D-4'-Phosphopantothenate (R03018, EC 2.7.1.33). Catalysed by type III pantothenate kinase: L3I90_04625.
2. D-4'-Phosphopantothenate => (R)-4'-Phosphopantothenoyl-L-cysteine. CTP + D-4'-Phosphopantothenate + L-Cysteine <=> CMP + Diphosphate + (R)-4'-Phosphopantothenoyl-L-cysteine (R04231, EC 6.3.2.5). Catalysed by phosphopantothenoylcysteine decarboxylase / phosphopantothenate---cysteine ligase: coaBC (L3I90_16740).
3. (R)-4'-Phosphopantothenoyl-L-cysteine => Pantetheine 4'-phosphate. (R)-4'-Phosphopantothenoyl-L-cysteine <=> Pantetheine 4'-phosphate + CO2 (R03269, EC 4.1.1.36). Catalysed by phosphopantothenoylcysteine decarboxylase / phosphopantothenate---cysteine ligase: coaBC.
4. Pantetheine 4'-phosphate => Dephospho-CoA. ATP + Pantetheine 4'-phosphate <=> Diphosphate + Dephospho-CoA (R03035, EC 2.7.7.3). Catalysed by pantetheine-phosphate adenylyltransferase: coaD (L3I90_03230).
5. Dephospho-CoA => CoA. ATP + Dephospho-CoA <=> ADP + CoA (R00130, EC 2.7.1.24). Catalysed by dephospho-CoA kinase: coaE (L3I90_08820).

## Molybdenum cofactor biosynthesis, GTP => molybdenum cofactor (module M00880, complete in this genome)
1. GTP => (8S)-3',8-Cyclo-7,8-dihydroguanosine 5'-triphosphate. GTP + S-Adenosyl-L-methionine + Reduced acceptor <=> (8S)-3',8-Cyclo-7,8-dihydroguanosine 5'-triphosphate + 5'-Deoxyadenosine + L-Methionine + Acceptor (R09394, EC 4.1.99.22). Catalysed by GTP 3',8-cyclase: moaA (L3I90_00515).
2. (8S)-3',8-Cyclo-7,8-dihydroguanosine 5'-triphosphate => Precursor Z. (8S)-3',8-Cyclo-7,8-dihydroguanosine 5'-triphosphate + H2O <=> Precursor Z + Diphosphate (R11372, EC 4.6.1.17). Catalysed by cyclic pyranopterin monophosphate synthase: moaC (L3I90_14520).
3. Precursor Z => Molybdopterin. Precursor Z + 2 Thiocarboxy-[sulfur-carrier protein] <=> Molybdopterin + 2 Sulfur-carrier protein (R09395, EC 2.8.1.12). Catalysed by molybdopterin synthase catalytic subunit: L3I90_12660.
4. Molybdopterin => Adenylated molybdopterin. ATP + Molybdopterin <=> Diphosphate + Adenylated molybdopterin (R09726, EC 2.7.7.75). Catalysed by molybdopterin adenylyltransferase: L3I90_04595.
5. Adenylated molybdopterin => Molybdoenzyme molybdenum cofactor. Adenylated molybdopterin + Molybdate <=> Molybdoenzyme molybdenum cofactor + AMP + H2O (R09735, EC 2.10.1.1). Catalysed by molybdopterin molybdotransferase: L3I90_14350.

## Biotin biosynthesis, BioU pathway, pimeloyl-ACP/CoA => biotin (module M00950, complete in this genome)
1. Pimeloyl-[acyl-carrier protein] => 8-Amino-7-oxononanoate. Pimeloyl-[acyl-carrier protein] + L-Alanine <=> 8-Amino-7-oxononanoate + Acyl-carrier protein + CO2 (R10124, EC 2.3.1.47). Catalysed by 8-amino-7-oxononanoate synthase: bioF (L3I90_01220).
2. New starting compound: Pimeloyl-CoA => 8-Amino-7-oxononanoate. Pimeloyl-CoA + L-Alanine <=> 8-Amino-7-oxononanoate + CoA + CO2 (R03210, EC 2.3.1.47). Catalysed by 8-amino-7-oxononanoate synthase: bioF.
3. 8-Amino-7-oxononanoate => 8-Amino-7-(carboxyamino)nonanoate. 8-Amino-7-oxononanoate + Protein lysine + CO2 <=> 8-Amino-7-(carboxyamino)nonanoate + [Protein]-(S)-2-amino-6-oxohexanoate (R12935, EC 2.6.1.121). Catalysed by 8-amino-7-oxononanoate carboxylating dehydrogenase: L3I90_02060.
4. 8-Amino-7-(carboxyamino)nonanoate => Dethiobiotin. 8-Amino-7-(carboxyamino)nonanoate + ATP <=> Dethiobiotin + ADP + Orthophosphate (R12934, EC 6.3.3.3). Catalysed by dethiobiotin synthetase: bioD (L3I90_10445).
5. Dethiobiotin => Biotin. Dethiobiotin + Sulfur donor + 2 S-Adenosyl-L-methionine + 2 e- + 2 H+ <=> Biotin + 2 L-Methionine + 2 5'-Deoxyadenosine (R01078, EC 2.8.1.6). Catalysed by biotin synthase: bioB (L3I90_16810).

## Adenine ribonucleotide biosynthesis, IMP => ADP,ATP (module M00049, complete in this genome)
1. IMP => N6-(1,2-Dicarboxyethyl)-AMP. GTP + IMP + L-Aspartate <=> GDP + Orthophosphate + N6-(1,2-Dicarboxyethyl)-AMP (R01135, EC 6.3.4.4). Catalysed by adenylosuccinate synthase: L3I90_04010.
2. N6-(1,2-Dicarboxyethyl)-AMP => AMP. N6-(1,2-Dicarboxyethyl)-AMP <=> Fumarate + AMP (R01083, EC 4.3.2.2). Catalysed by adenylosuccinate lyase: purB (L3I90_14825).
3. AMP => ADP. ATP + AMP <=> 2 ADP (R00127, EC 2.7.4.3). Catalysed by adenylate kinase: L3I90_02640.
4. ADP => ATP. ATP + NDP <=> ADP + Nucleoside triphosphate (R00331, EC 2.7.4.6). Catalysed by nucleoside-diphosphate kinase: ndk.

## Lipoic acid biosynthesis, plants and bacteria, octanoyl-ACP => dihydrolipoyl-E2/H (module M00881, complete in this genome)
1. Octanoyl-[acp] => [Lipoyl-carrier protein E2]-N6-octanoyl-L-lysine. Octanoyl-[acp] + Lipoyl-carrier protein E2 <=> [Lipoyl-carrier protein E2]-N6-octanoyl-L-lysine + Acyl-carrier protein (R12427, EC 2.3.1.181). Catalysed by lipoyl(octanoyl) transferase: lipB (L3I90_12810).
2. [Lipoyl-carrier protein E2]-N6-octanoyl-L-lysine => Enzyme N6-(dihydrolipoyl)lysine. [Lipoyl-carrier protein E2]-N6-octanoyl-L-lysine + [Fe-S] cluster scaffold protein carrying a [4Fe-4S]2+ cluster + 2 S-Adenosyl-L-methionine + 2 Reduced [2Fe-2S] ferredoxin + 8 H+ <=> Enzyme N6-(dihydrolipoyl)lysine + [Fe-S] cluster scaffold protein + 2 Hydrogen sulfide + 4 Fe2+ + 2 L-Methionine + 2 5'-Deoxyadenosine + 2 Oxidized [2Fe-2S] ferredoxin (R12423, EC 2.8.1.8). Catalysed by lipoyl synthase: lipA (L3I90_00455), lipA (L3I90_01170).
3. From the substrate of step 1: Octanoyl-[acp] => [Glycine cleavage system H]-N6-octanoyl-L-lysine. Octanoyl-[acp] + Glycine cleavage system H <=> [Glycine cleavage system H]-N6-octanoyl-L-lysine + Acyl-carrier protein (R12428, EC 2.3.1.181). Catalysed by lipoyl(octanoyl) transferase: lipB.
4. [Glycine cleavage system H]-N6-octanoyl-L-lysine => Dihydrolipoylprotein. [Glycine cleavage system H]-N6-octanoyl-L-lysine + [Fe-S] cluster scaffold protein carrying a [4Fe-4S]2+ cluster + 2 S-Adenosyl-L-methionine + 2 Reduced [2Fe-2S] ferredoxin + 8 H+ <=> Dihydrolipoylprotein + [Fe-S] cluster scaffold protein + 2 Hydrogen sulfide + 4 Fe2+ + 2 L-Methionine + 2 5'-Deoxyadenosine + 2 Oxidized [2Fe-2S] ferredoxin (R12424, EC 2.8.1.8). Catalysed by lipoyl synthase: lipA.

## Cobalamin biosynthesis, anaerobic, uroporphyrinogen III => sirohydrochlorin => cobyrinate a,c-diamide (module M00924, partly present)
1. Uroporphyrinogen III => Precorrin 2. 2 S-Adenosyl-L-methionine + Uroporphyrinogen III <=> 2 S-Adenosyl-L-homocysteine + Precorrin 2 (R03194, EC 2.1.1.107). Catalysed by uroporphyrin-III C-methyltransferase: cobA (L3I90_11365); uroporphyrinogen III methyltransferase / synthase: L3I90_10960.
2. Precorrin 2 => Sirohydrochlorin. Reaction R03947. No gene is listed for this step.
3. Sirohydrochlorin => Cobalt-sirohydrochlorin. Sirohydrochlorin + Cobalt ion <=> Cobalt-sirohydrochlorin + 2 H+ (R05807, EC 4.99.1.3). Catalysed by sirohydrochlorin cobaltochelatase: L3I90_11360.
4. Cobalt-sirohydrochlorin => Cobalt-factor III. Cobalt-sirohydrochlorin + S-Adenosyl-L-methionine <=> Cobalt-factor III + S-Adenosyl-L-homocysteine (R05808, EC 2.1.1.151). Catalysed by precorrin-2/cobalt-factor-2 C20-methyltransferase: L3I90_00565.
5. Cobalt-factor III => Cobalt-precorrin 4. S-Adenosyl-L-methionine + Cobalt-factor III + Reduced acceptor <=> S-Adenosyl-L-homocysteine + Cobalt-precorrin 4 + Acceptor (R11580, EC 2.1.1.272). Catalysed by cobalt-precorrin 5A hydrolase / cobalt-factor III methyltransferase / precorrin-3B C17-methyltransferase: cobJ (L3I90_00560).
6. Cobalt-precorrin 4 => Cobalt-precorrin 5A. Cobalt-precorrin 4 + S-Adenosyl-L-methionine <=> Cobalt-precorrin 5A + S-Adenosyl-L-homocysteine (R05810, EC 2.1.1.271). Catalysed by precorrin-4/cobalt-precorrin-4 C11-methyltransferase: cobM (L3I90_03240).
7. Cobalt-precorrin 5A => Cobalt-precorrin 5B. Cobalt-precorrin 5A + H2O <=> Cobalt-precorrin 5B + Acetaldehyde (R07772, EC 3.7.1.12). Catalysed by cobalt-precorrin 5A hydrolase: L3I90_09130; cobalt-precorrin 5A hydrolase / cobalt-factor III methyltransferase / precorrin-3B C17-methyltransferase: cobJ.
8. Cobalt-precorrin 5B => Cobalt-precorrin 6. Cobalt-precorrin 5B + S-Adenosyl-L-methionine <=> Cobalt-precorrin 6 + S-Adenosyl-L-homocysteine (R07773, EC 2.1.1.195). Catalysed by cobalt-precorrin-5B (C1)-methyltransferase: cbiD (L3I90_05590).
9. Cobalt-precorrin 6 => Cobalt-dihydro-precorrin 6. Cobalt-precorrin 6 + NADH + H+ <=> Cobalt-dihydro-precorrin 6 + NAD+ (R05812, EC 1.3.1.106). Catalysed by precorrin-6A/cobalt-precorrin-6A reductase: L3I90_05730.
10. Cobalt-dihydro-precorrin 6 => Cobalt-precorrin 7. Cobalt-dihydro-precorrin 6 + S-Adenosyl-L-methionine <=> Cobalt-precorrin 7 + S-Adenosyl-L-homocysteine + CO2 (R07774, EC 2.1.1.196). Catalysed by precorrin-6B C5,15-methyltransferase / cobalt-precorrin-6B C5,C15-methyltransferase: cbiE (L3I90_04690); cobalt-precorrin-6B (C15)-methyltransferase: cbiT (L3I90_08025).
11. Cobalt-precorrin 7 => Cobalt-precorrin 8. Cobalt-precorrin 7 + S-Adenosyl-L-methionine <=> Cobalt-precorrin 8 + S-Adenosyl-L-homocysteine (R07775, EC 2.1.1.289). Catalysed by precorrin-6B C5,15-methyltransferase / cobalt-precorrin-6B C5,C15-methyltransferase: cbiE.
12. Cobalt-precorrin 8 <=> Cobyrinate (R05814, EC 5.4.99.60). Catalysed by precorrin-8X/cobalt-precorrin-8 methylmutase: L3I90_00570.
13. Cobyrinate => Cob(II)yrinate a,c diamide. Cobyrinate + 2 L-Glutamine + 2 ATP + 2 H2O <=> Cob(II)yrinate a,c diamide + 2 L-Glutamate + 2 ADP + 2 Orthophosphate (R05815, EC 6.3.5.11). Catalysed by cobyrinic acid a,c-diamide synthase: L3I90_01640.

## Cobalamin biosynthesis, aerobic, uroporphyrinogen III => precorrin 2 => cobyrinate a,c-diamide (module M00925, partly present)
1. Uroporphyrinogen III => Precorrin 2. Reaction R03194 (cobA, L3I90_10960), as in step 1 of module M00924.
2. Precorrin 2 => Precorrin 3A. S-Adenosyl-L-methionine + Precorrin 2 <=> S-Adenosyl-L-homocysteine + Precorrin 3A + H+ (R03948, EC 2.1.1.130). Catalysed by precorrin-2/cobalt-factor-2 C20-methyltransferase: L3I90_00565.
3. Precorrin 3A => Precorrin 3B. Reaction R05217. No gene is listed for this step.
4. Precorrin 3B => Precorrin 4. S-Adenosyl-L-methionine + Precorrin 3B <=> S-Adenosyl-L-homocysteine + Precorrin 4 (R05180, EC 2.1.1.131). Catalysed by cobalt-precorrin 5A hydrolase / cobalt-factor III methyltransferase / precorrin-3B C17-methyltransferase: cobJ.
5. Precorrin 4 => Precorrin 5. S-Adenosyl-L-methionine + Precorrin 4 <=> S-Adenosyl-L-homocysteine + Precorrin 5 (R05181, EC 2.1.1.133). Catalysed by precorrin-4/cobalt-precorrin-4 C11-methyltransferase: cobM.
6. Precorrin 5 => Precorrin 6X. Reaction R05219. No gene is listed for this step.
7. Precorrin 6X => Precorrin 6Y. Precorrin 6Y + NADP+ <=> Precorrin 6X + NADPH + H+ (R05150, EC 1.3.1.54). Catalysed by precorrin-6A/cobalt-precorrin-6A reductase: L3I90_05730.
8. Precorrin 6Y => Precorrin 8X. 2 S-Adenosyl-L-methionine + Precorrin 6Y <=> 2 S-Adenosyl-L-homocysteine + Precorrin 8X + CO2 (R05149, EC 2.1.1.132). Catalysed by precorrin-6B C5,15-methyltransferase / cobalt-precorrin-6B C5,C15-methyltransferase: cbiE.
9. Precorrin 8X <=> Hydrogenobyrinate (R05177, EC 5.4.99.61). Catalysed by precorrin-8X/cobalt-precorrin-8 methylmutase: L3I90_00570.
10. Hydrogenobyrinate => Hydrogenobyrinate a,c diamide. Hydrogenobyrinate + 2 L-Glutamine + 2 ATP + 2 H2O <=> Hydrogenobyrinate a,c diamide + 2 Orthophosphate + 2 L-Glutamate + 2 ADP (R05224, EC 6.3.5.9). Catalysed by cobyrinic acid a,c-diamide synthase: L3I90_01640.
11. Hydrogenobyrinate a,c diamide => Cob(II)yrinate a,c diamide. Hydrogenobyrinate a,c diamide + Cobalt ion + ATP + H2O <=> Cob(II)yrinate a,c diamide + Orthophosphate + ADP + H+ (R05227, EC 6.6.1.2). Catalysed by cobaltochelatase CobN: cobN (L3I90_01150).

## Riboflavin biosynthesis, plants and bacteria, GTP => riboflavin/FMN/FAD (module M00125, partly present)
1. GTP => 2,5-Diamino-6-(5-phospho-D-ribosylamino)pyrimidin-4(3H)-one. GTP + 4 H2O <=> Formate + 2,5-Diamino-6-(5-phospho-D-ribosylamino)pyrimidin-4(3H)-one + 2 Orthophosphate (R00425, EC 3.5.4.25). Catalysed by 3,4-dihydroxy 2-butanone 4-phosphate synthase / GTP cyclohydrolase II: ribA (L3I90_04600).
2. 2,5-Diamino-6-(5-phospho-D-ribosylamino)pyrimidin-4(3H)-one => 5-Amino-6-(5'-phosphoribosylamino)uracil. 2,5-Diamino-6-(5-phospho-D-ribosylamino)pyrimidin-4(3H)-one + H2O <=> 5-Amino-6-(5'-phosphoribosylamino)uracil + Ammonia (R03459, EC 3.5.4.26). Catalysed by diaminohydroxyphosphoribosylaminopyrimidine deaminase / 5-amino-6-(5-phosphoribosylamino)uracil reductase: ribD (L3I90_11320).
3. 5-Amino-6-(5'-phosphoribosylamino)uracil => 5-Amino-6-(5'-phospho-D-ribitylamino)uracil. 5-Amino-6-(5'-phospho-D-ribitylamino)uracil + NADP+ <=> 5-Amino-6-(5'-phosphoribosylamino)uracil + NADPH + H+ (R03458, EC 1.1.1.193). Catalysed by diaminohydroxyphosphoribosylaminopyrimidine deaminase / 5-amino-6-(5-phosphoribosylamino)uracil reductase: ribD.
4. 5-Amino-6-(5'-phospho-D-ribitylamino)uracil => 5-Amino-6-(1-D-ribitylamino)uracil. Reaction R07280. No gene is listed for this step.
5. New starting compound: D-Ribulose 5-phosphate => L-3,4-Dihydroxybutan-2-one 4-phosphate. D-Ribulose 5-phosphate <=> L-3,4-Dihydroxybutan-2-one 4-phosphate + Formate (R07281, EC 4.1.99.12). Catalysed by 3,4-dihydroxy 2-butanone 4-phosphate synthase / GTP cyclohydrolase II: ribA.
6. 5-Amino-6-(1-D-ribitylamino)uracil + L-3,4-Dihydroxybutan-2-one 4-phosphate => 6,7-Dimethyl-8-(D-ribityl)lumazine. 5-Amino-6-(1-D-ribitylamino)uracil + L-3,4-Dihydroxybutan-2-one 4-phosphate <=> 6,7-Dimethyl-8-(D-ribityl)lumazine + 2 H2O + Orthophosphate (R04457, EC 2.5.1.78). Catalysed by 6,7-dimethyl-8-ribityllumazine synthase: ribH (L3I90_15670).
7. 6,7-Dimethyl-8-(D-ribityl)lumazine => Riboflavin. 2 6,7-Dimethyl-8-(D-ribityl)lumazine <=> Riboflavin + 5-Amino-6-(1-D-ribitylamino)uracil (R00066, EC 2.5.1.9). Catalysed by riboflavin synthase: L3I90_00720.
8. Riboflavin => FMN. ATP + Riboflavin <=> ADP + FMN (R00549, EC 2.7.1.26). Catalysed by riboflavin kinase / FMN adenylyltransferase: L3I90_03265.
9. FMN => FAD. ATP + FMN <=> Diphosphate + FAD (R00161, EC 2.7.7.2). Catalysed by riboflavin kinase / FMN adenylyltransferase: L3I90_03265.
